Mus musculus (SchroederLabWSU/ecMMU1868-TPS): Transport, extracellular (part 33 of 36)
Organism: Mus musculus
6163 reactions and 291 genes.

5472. Transport of 1-Stearoylglycerophosphoethanolamine
   ATP [cytoplasm] + H2O [cytoplasm] + 1-Stearoylglycerophosphoethanolamine [cytoplasm] + 6.62514 prot_E9QKK8 [cytoplasm] => ADP [cytoplasm] + H+ [cytoplasm] + 1-Stearoylglycerophosphoethanolamine [extracellular] + Orthophosphate [cytoplasm]
   Genes: Atp11c

5473. Phosphatidylglycerol Transport by ABCa3
   ATP [cytoplasm] + H2O [cytoplasm] + Phosphatidylglycerol [cytoplasm] + 2.65597 prot_Q3TN91 [cytoplasm] => ADP [cytoplasm] + H+ [cytoplasm] + Phosphatidylglycerol [extracellular] + Orthophosphate [cytoplasm]
   Genes: Abca3

5474. Phosphatidylglycerol Transport
   Phosphatidylglycerol [extracellular] => Phosphatidylglycerol [cytoplasm]

5475. Phosphatidylglycerol Transport (reversible)
   Phosphatidylglycerol [cytoplasm] => Phosphatidylglycerol [extracellular]

5476. Transport of Phenylacetylglycine, Extracellular
   Phenylacetylglycine [cytoplasm] => Phenylacetylglycine [extracellular]

5477. Transport of Phenylacetylglycine, Extracellular (reversible)
   Phenylacetylglycine [extracellular] => Phenylacetylglycine [cytoplasm]

5478. PHEACGLN extracellular transport via diffusion
   (2S)-4-Carbamoyl-2-(2-Phenylacetamido)Butanoate [cytoplasm] => (2S)-4-Carbamoyl-2-(2-Phenylacetamido)Butanoate [extracellular]

5479. PHEACGLN extracellular transport via diffusion (reversible)
   (2S)-4-Carbamoyl-2-(2-Phenylacetamido)Butanoate [extracellular] => (2S)-4-Carbamoyl-2-(2-Phenylacetamido)Butanoate [cytoplasm]

5480. Transport of PheAsnMet, Extracellular
   H+ [extracellular] + Phenylalanyl-Asparaginyl-Methionine [extracellular] + 1.64475 prot_Q14BA3 [cytoplasm] => H+ [cytoplasm] + Phenylalanyl-Asparaginyl-Methionine [cytoplasm]
   Genes: Slc15a1

5481. Transport of PheAsnMet, Extracellular (reversible)
   H+ [cytoplasm] + Phenylalanyl-Asparaginyl-Methionine [cytoplasm] + 1.64475 prot_Q14BA3 [cytoplasm] => H+ [extracellular] + Phenylalanyl-Asparaginyl-Methionine [extracellular]
   Genes: Slc15a1

5482. Transport of PheAsnMet, Extracellular
   H+ [extracellular] + Phenylalanyl-Asparaginyl-Methionine [extracellular] + 0.147078 prot_Q8VEK9 [cytoplasm] => H+ [cytoplasm] + Phenylalanyl-Asparaginyl-Methionine [cytoplasm]
   Genes: Slc15a2

5483. Transport of PheAsnMet, Extracellular (reversible)
   H+ [cytoplasm] + Phenylalanyl-Asparaginyl-Methionine [cytoplasm] + 0.147078 prot_Q8VEK9 [cytoplasm] => H+ [extracellular] + Phenylalanyl-Asparaginyl-Methionine [extracellular]
   Genes: Slc15a2

5484. Transport of PheAsp, Extracellular
   H+ [extracellular] + Phenylalanyl-Aspartate [extracellular] + 1.38541 prot_Q14BA3 [cytoplasm] => H+ [cytoplasm] + Phenylalanyl-Aspartate [cytoplasm]
   Genes: Slc15a1

5485. Transport of PheAsp, Extracellular (reversible)
   H+ [cytoplasm] + Phenylalanyl-Aspartate [cytoplasm] + 1.38541 prot_Q14BA3 [cytoplasm] => H+ [extracellular] + Phenylalanyl-Aspartate [extracellular]
   Genes: Slc15a1

5486. Transport of PheAsp, Extracellular
   H+ [extracellular] + Phenylalanyl-Aspartate [extracellular] + 0.110587 prot_Q8VEK9 [cytoplasm] => H+ [cytoplasm] + Phenylalanyl-Aspartate [cytoplasm]
   Genes: Slc15a2

5487. Transport of PheAsp, Extracellular (reversible)
   H+ [cytoplasm] + Phenylalanyl-Aspartate [cytoplasm] + 0.110587 prot_Q8VEK9 [cytoplasm] => H+ [extracellular] + Phenylalanyl-Aspartate [extracellular]
   Genes: Slc15a2

5488. Transport of PheGlnPhe, Extracellular
   H+ [extracellular] + Phenylalanyl-Glutaminyl-Phenylalanine [extracellular] + 1.66806 prot_Q14BA3 [cytoplasm] => H+ [cytoplasm] + Phenylalanyl-Glutaminyl-Phenylalanine [cytoplasm]
   Genes: Slc15a1

5489. Transport of PheGlnPhe, Extracellular (reversible)
   H+ [cytoplasm] + Phenylalanyl-Glutaminyl-Phenylalanine [cytoplasm] + 1.66806 prot_Q14BA3 [cytoplasm] => H+ [extracellular] + Phenylalanyl-Glutaminyl-Phenylalanine [extracellular]
   Genes: Slc15a1

5490. Transport of PheGlnPhe, Extracellular
   H+ [extracellular] + Phenylalanyl-Glutaminyl-Phenylalanine [extracellular] + 0.165538 prot_Q8VEK9 [cytoplasm] => H+ [cytoplasm] + Phenylalanyl-Glutaminyl-Phenylalanine [cytoplasm]
   Genes: Slc15a2

5491. Transport of PheGlnPhe, Extracellular (reversible)
   H+ [cytoplasm] + Phenylalanyl-Glutaminyl-Phenylalanine [cytoplasm] + 0.165538 prot_Q8VEK9 [cytoplasm] => H+ [extracellular] + Phenylalanyl-Glutaminyl-Phenylalanine [extracellular]
   Genes: Slc15a2

5492. Transport of PheLeuAsp, Extracellular
   H+ [extracellular] + Phenylalanyl-Leucyl-Aspartate [extracellular] + 2.35993 prot_Q14BA3 [cytoplasm] => H+ [cytoplasm] + Phenylalanyl-Leucyl-Aspartate [cytoplasm]
   Genes: Slc15a1

5493. Transport of PheLeuAsp, Extracellular (reversible)
   H+ [cytoplasm] + Phenylalanyl-Leucyl-Aspartate [cytoplasm] + 2.35993 prot_Q14BA3 [cytoplasm] => H+ [extracellular] + Phenylalanyl-Leucyl-Aspartate [extracellular]
   Genes: Slc15a1

5494. Transport of PheLeuAsp, Extracellular
   H+ [extracellular] + Phenylalanyl-Leucyl-Aspartate [extracellular] + 0.815631 prot_Q8VEK9 [cytoplasm] => H+ [cytoplasm] + Phenylalanyl-Leucyl-Aspartate [cytoplasm]
   Genes: Slc15a2

5495. Transport of PheLeuAsp, Extracellular (reversible)
   H+ [cytoplasm] + Phenylalanyl-Leucyl-Aspartate [cytoplasm] + 0.815631 prot_Q8VEK9 [cytoplasm] => H+ [extracellular] + Phenylalanyl-Leucyl-Aspartate [extracellular]
   Genes: Slc15a2

5496. Transport of PheLeuHis, Extracellular
   H+ [extracellular] + Phenylalanyl-Leucyl-Histidine [extracellular] + 3.87914 prot_Q14BA3 [cytoplasm] => H+ [cytoplasm] + Phenylalanyl-Leucyl-Histidine [cytoplasm]
   Genes: Slc15a1

5497. Transport of PheLeuHis, Extracellular (reversible)
   H+ [cytoplasm] + Phenylalanyl-Leucyl-Histidine [cytoplasm] + 3.87914 prot_Q14BA3 [cytoplasm] => H+ [extracellular] + Phenylalanyl-Leucyl-Histidine [extracellular]
   Genes: Slc15a1

5498. Transport of PheLeuHis, Extracellular
   H+ [extracellular] + Phenylalanyl-Leucyl-Histidine [extracellular] + 0.414914 prot_Q8VEK9 [cytoplasm] => H+ [cytoplasm] + Phenylalanyl-Leucyl-Histidine [cytoplasm]
   Genes: Slc15a2

5499. Transport of PheLeuHis, Extracellular (reversible)
   H+ [cytoplasm] + Phenylalanyl-Leucyl-Histidine [cytoplasm] + 0.414914 prot_Q8VEK9 [cytoplasm] => H+ [extracellular] + Phenylalanyl-Leucyl-Histidine [extracellular]
   Genes: Slc15a2

5500. Transport of PheLeu, Extracellular
   H+ [extracellular] + Phenylalanyl-Leucine [extracellular] + 1.65893 prot_Q14BA3 [cytoplasm] => H+ [cytoplasm] + Phenylalanyl-Leucine [cytoplasm]
   Genes: Slc15a1

5501. Transport of PheLeu, Extracellular (reversible)
   H+ [cytoplasm] + Phenylalanyl-Leucine [cytoplasm] + 1.65893 prot_Q14BA3 [cytoplasm] => H+ [extracellular] + Phenylalanyl-Leucine [extracellular]
   Genes: Slc15a1

5502. Transport of PheLeu, Extracellular
   H+ [extracellular] + Phenylalanyl-Leucine [extracellular] + 0.126638 prot_Q8VEK9 [cytoplasm] => H+ [cytoplasm] + Phenylalanyl-Leucine [cytoplasm]
   Genes: Slc15a2

5503. Transport of PheLeu, Extracellular (reversible)
   H+ [cytoplasm] + Phenylalanyl-Leucine [cytoplasm] + 0.126638 prot_Q8VEK9 [cytoplasm] => H+ [extracellular] + Phenylalanyl-Leucine [extracellular]
   Genes: Slc15a2

5504. Transport of PheLysAla, Extracellular
   H+ [extracellular] + Phenylalanyl-Lysyl-Alanine [extracellular] + 2.28937 prot_Q14BA3 [cytoplasm] => H+ [cytoplasm] + Phenylalanyl-Lysyl-Alanine [cytoplasm]
   Genes: Slc15a1

5505. Transport of PheLysAla, Extracellular (reversible)
   H+ [cytoplasm] + Phenylalanyl-Lysyl-Alanine [cytoplasm] + 2.28937 prot_Q14BA3 [cytoplasm] => H+ [extracellular] + Phenylalanyl-Lysyl-Alanine [extracellular]
   Genes: Slc15a1

5506. Transport of PheLysAla, Extracellular
   H+ [extracellular] + Phenylalanyl-Lysyl-Alanine [extracellular] + 0.217226 prot_Q8VEK9 [cytoplasm] => H+ [cytoplasm] + Phenylalanyl-Lysyl-Alanine [cytoplasm]
   Genes: Slc15a2

5507. Transport of PheLysAla, Extracellular (reversible)
   H+ [cytoplasm] + Phenylalanyl-Lysyl-Alanine [cytoplasm] + 0.217226 prot_Q8VEK9 [cytoplasm] => H+ [extracellular] + Phenylalanyl-Lysyl-Alanine [extracellular]
   Genes: Slc15a2

5508. Transport of PheLysPro, Extracellular
   H+ [extracellular] + Phenylalanyl-Lysyl-Proline [extracellular] + 2.57183 prot_Q14BA3 [cytoplasm] => H+ [cytoplasm] + Phenylalanyl-Lysyl-Proline [cytoplasm]
   Genes: Slc15a1

5509. Transport of PheLysPro, Extracellular (reversible)
   H+ [cytoplasm] + Phenylalanyl-Lysyl-Proline [cytoplasm] + 2.57183 prot_Q14BA3 [cytoplasm] => H+ [extracellular] + Phenylalanyl-Lysyl-Proline [extracellular]
   Genes: Slc15a1

5510. Transport of PheLysPro, Extracellular
   H+ [extracellular] + Phenylalanyl-Lysyl-Proline [extracellular] + 0.243806 prot_Q8VEK9 [cytoplasm] => H+ [cytoplasm] + Phenylalanyl-Lysyl-Proline [cytoplasm]
   Genes: Slc15a2

5511. Transport of PheLysPro, Extracellular (reversible)
   H+ [cytoplasm] + Phenylalanyl-Lysyl-Proline [cytoplasm] + 0.243806 prot_Q8VEK9 [cytoplasm] => H+ [extracellular] + Phenylalanyl-Lysyl-Proline [extracellular]
   Genes: Slc15a2

5512. Transport of PhePheAsn, Extracellular
   H+ [extracellular] + Phenylalanyl-Phenylalaninyl-Asparagine [extracellular] + 2.35993 prot_Q14BA3 [cytoplasm] => H+ [cytoplasm] + Phenylalanyl-Phenylalaninyl-Asparagine [cytoplasm]
   Genes: Slc15a1

5513. Transport of PhePheAsn, Extracellular (reversible)
   H+ [cytoplasm] + Phenylalanyl-Phenylalaninyl-Asparagine [cytoplasm] + 2.35993 prot_Q14BA3 [cytoplasm] => H+ [extracellular] + Phenylalanyl-Phenylalaninyl-Asparagine [extracellular]
   Genes: Slc15a1

5514. Transport of PhePheAsn, Extracellular
   H+ [extracellular] + Phenylalanyl-Phenylalaninyl-Asparagine [extracellular] + 0.815631 prot_Q8VEK9 [cytoplasm] => H+ [cytoplasm] + Phenylalanyl-Phenylalaninyl-Asparagine [cytoplasm]
   Genes: Slc15a2

5515. Transport of PhePheAsn, Extracellular (reversible)
   H+ [cytoplasm] + Phenylalanyl-Phenylalaninyl-Asparagine [cytoplasm] + 0.815631 prot_Q8VEK9 [cytoplasm] => H+ [extracellular] + Phenylalanyl-Phenylalaninyl-Asparagine [extracellular]
   Genes: Slc15a2

5516. Transport of PhePheThr, Extracellular
   H+ [extracellular] + Phenylalanyl-Phenylalaninyl-Threonine [extracellular] + 2.35993 prot_Q14BA3 [cytoplasm] => H+ [cytoplasm] + Phenylalanyl-Phenylalaninyl-Threonine [cytoplasm]
   Genes: Slc15a1

5517. Transport of PhePheThr, Extracellular (reversible)
   H+ [cytoplasm] + Phenylalanyl-Phenylalaninyl-Threonine [cytoplasm] + 2.35993 prot_Q14BA3 [cytoplasm] => H+ [extracellular] + Phenylalanyl-Phenylalaninyl-Threonine [extracellular]
   Genes: Slc15a1

5518. Transport of PhePheThr, Extracellular
   H+ [extracellular] + Phenylalanyl-Phenylalaninyl-Threonine [extracellular] + 0.815631 prot_Q8VEK9 [cytoplasm] => H+ [cytoplasm] + Phenylalanyl-Phenylalaninyl-Threonine [cytoplasm]
   Genes: Slc15a2

5519. Transport of PhePheThr, Extracellular (reversible)
   H+ [cytoplasm] + Phenylalanyl-Phenylalaninyl-Threonine [cytoplasm] + 0.815631 prot_Q8VEK9 [cytoplasm] => H+ [extracellular] + Phenylalanyl-Phenylalaninyl-Threonine [extracellular]
   Genes: Slc15a2

5520. Transport of PhePhe, Extracellular
   H+ [extracellular] + Phenylalanyl-Phenylalanine [extracellular] + 1.27964 prot_Q14BA3 [cytoplasm] => H+ [cytoplasm] + Phenylalanyl-Phenylalanine [cytoplasm]
   Genes: Slc15a1

5521. Transport of PhePhe, Extracellular (reversible)
   H+ [cytoplasm] + Phenylalanyl-Phenylalanine [cytoplasm] + 1.27964 prot_Q14BA3 [cytoplasm] => H+ [extracellular] + Phenylalanyl-Phenylalanine [extracellular]
   Genes: Slc15a1

5522. Transport of PhePhe, Extracellular
   H+ [extracellular] + Phenylalanyl-Phenylalanine [extracellular] + 0.116771 prot_Q8VEK9 [cytoplasm] => H+ [cytoplasm] + Phenylalanyl-Phenylalanine [cytoplasm]
   Genes: Slc15a2

5523. Transport of PhePhe, Extracellular (reversible)
   H+ [cytoplasm] + Phenylalanyl-Phenylalanine [cytoplasm] + 0.116771 prot_Q8VEK9 [cytoplasm] => H+ [extracellular] + Phenylalanyl-Phenylalanine [extracellular]
   Genes: Slc15a2

5524. Transport of PheProArg, Extracellular
   H+ [extracellular] + Phenylalanyl-Prolyl-Arginine [extracellular] + 2.07918 prot_Q14BA3 [cytoplasm] => H+ [cytoplasm] + Phenylalanyl-Prolyl-Arginine [cytoplasm]
   Genes: Slc15a1

5525. Transport of PheProArg, Extracellular (reversible)
   H+ [cytoplasm] + Phenylalanyl-Prolyl-Arginine [cytoplasm] + 2.07918 prot_Q14BA3 [cytoplasm] => H+ [extracellular] + Phenylalanyl-Prolyl-Arginine [extracellular]
   Genes: Slc15a1

5526. Transport of PheProArg, Extracellular
   H+ [extracellular] + Phenylalanyl-Prolyl-Arginine [extracellular] + 0.156634 prot_Q8VEK9 [cytoplasm] => H+ [cytoplasm] + Phenylalanyl-Prolyl-Arginine [cytoplasm]
   Genes: Slc15a2

5527. Transport of PheProArg, Extracellular (reversible)
   H+ [cytoplasm] + Phenylalanyl-Prolyl-Arginine [cytoplasm] + 0.156634 prot_Q8VEK9 [cytoplasm] => H+ [extracellular] + Phenylalanyl-Prolyl-Arginine [extracellular]
   Genes: Slc15a2

5528. Transport of PheSerTrp, Extracellular
   H+ [extracellular] + Phenylalanyl-Seryl-Tryptophan [extracellular] + 3.3485 prot_Q14BA3 [cytoplasm] => H+ [cytoplasm] + Phenylalanyl-Seryl-Tryptophan [cytoplasm]
   Genes: Slc15a1

5529. Transport of PheSerTrp, Extracellular (reversible)
   H+ [cytoplasm] + Phenylalanyl-Seryl-Tryptophan [cytoplasm] + 3.3485 prot_Q14BA3 [cytoplasm] => H+ [extracellular] + Phenylalanyl-Seryl-Tryptophan [extracellular]
   Genes: Slc15a1

5530. Transport of PheSerTrp, Extracellular
   H+ [extracellular] + Phenylalanyl-Seryl-Tryptophan [extracellular] + 0.402267 prot_Q8VEK9 [cytoplasm] => H+ [cytoplasm] + Phenylalanyl-Seryl-Tryptophan [cytoplasm]
   Genes: Slc15a2

5531. Transport of PheSerTrp, Extracellular (reversible)
   H+ [cytoplasm] + Phenylalanyl-Seryl-Tryptophan [cytoplasm] + 0.402267 prot_Q8VEK9 [cytoplasm] => H+ [extracellular] + Phenylalanyl-Seryl-Tryptophan [extracellular]
   Genes: Slc15a2

5532. Transport of PheThrLys, Extracellular
   H+ [extracellular] + Phenylalanyl-Threonyl-Lysine [extracellular] + 2.26954 prot_Q14BA3 [cytoplasm] => H+ [cytoplasm] + Phenylalanyl-Threonyl-Lysine [cytoplasm]
   Genes: Slc15a1

5533. Transport of PheThrLys, Extracellular (reversible)
   H+ [cytoplasm] + Phenylalanyl-Threonyl-Lysine [cytoplasm] + 2.26954 prot_Q14BA3 [cytoplasm] => H+ [extracellular] + Phenylalanyl-Threonyl-Lysine [extracellular]
   Genes: Slc15a1

5534. Transport of PheThrLys, Extracellular
   H+ [extracellular] + Phenylalanyl-Threonyl-Lysine [extracellular] + 0.188668 prot_Q8VEK9 [cytoplasm] => H+ [cytoplasm] + Phenylalanyl-Threonyl-Lysine [cytoplasm]
   Genes: Slc15a2

5535. Transport of PheThrLys, Extracellular (reversible)
   H+ [cytoplasm] + Phenylalanyl-Threonyl-Lysine [cytoplasm] + 0.188668 prot_Q8VEK9 [cytoplasm] => H+ [extracellular] + Phenylalanyl-Threonyl-Lysine [extracellular]
   Genes: Slc15a2

5536. Transport of PheTrpLeu, Extracellular
   H+ [extracellular] + Phenylalanyl-Tryptophanyl-Leucine [extracellular] + 2.22549 prot_Q14BA3 [cytoplasm] => H+ [cytoplasm] + Phenylalanyl-Tryptophanyl-Leucine [cytoplasm]
   Genes: Slc15a1

5537. Transport of PheTrpLeu, Extracellular (reversible)
   H+ [cytoplasm] + Phenylalanyl-Tryptophanyl-Leucine [cytoplasm] + 2.22549 prot_Q14BA3 [cytoplasm] => H+ [extracellular] + Phenylalanyl-Tryptophanyl-Leucine [extracellular]
   Genes: Slc15a1

5538. Transport of PheTrpLeu, Extracellular
   H+ [extracellular] + Phenylalanyl-Tryptophanyl-Leucine [extracellular] + 0.181315 prot_Q8VEK9 [cytoplasm] => H+ [cytoplasm] + Phenylalanyl-Tryptophanyl-Leucine [cytoplasm]
   Genes: Slc15a2

5539. Transport of PheTrpLeu, Extracellular (reversible)
   H+ [cytoplasm] + Phenylalanyl-Tryptophanyl-Leucine [cytoplasm] + 0.181315 prot_Q8VEK9 [cytoplasm] => H+ [extracellular] + Phenylalanyl-Tryptophanyl-Leucine [extracellular]
   Genes: Slc15a2

5540. Transport of PhetyrGln, Extracellular
   H+ [extracellular] + Phenylalanyl-Tyrosinyl-Glutamine [extracellular] + 2.35993 prot_Q14BA3 [cytoplasm] => H+ [cytoplasm] + Phenylalanyl-Tyrosinyl-Glutamine [cytoplasm]
   Genes: Slc15a1

5541. Transport of PhetyrGln, Extracellular (reversible)
   H+ [cytoplasm] + Phenylalanyl-Tyrosinyl-Glutamine [cytoplasm] + 2.35993 prot_Q14BA3 [cytoplasm] => H+ [extracellular] + Phenylalanyl-Tyrosinyl-Glutamine [extracellular]
   Genes: Slc15a1

5542. Transport of PhetyrGln, Extracellular
   H+ [extracellular] + Phenylalanyl-Tyrosinyl-Glutamine [extracellular] + 0.815631 prot_Q8VEK9 [cytoplasm] => H+ [cytoplasm] + Phenylalanyl-Tyrosinyl-Glutamine [cytoplasm]
   Genes: Slc15a2

5543. Transport of PhetyrGln, Extracellular (reversible)
   H+ [cytoplasm] + Phenylalanyl-Tyrosinyl-Glutamine [cytoplasm] + 0.815631 prot_Q8VEK9 [cytoplasm] => H+ [extracellular] + Phenylalanyl-Tyrosinyl-Glutamine [extracellular]
   Genes: Slc15a2

5544. Transport of PhetyrLys, Extracellular
   H+ [extracellular] + Phenylalanyl-Tyrosinyl-Lysine [extracellular] + 2.35993 prot_Q14BA3 [cytoplasm] => H+ [cytoplasm] + Phenylalanyl-Tyrosinyl-Lysine [cytoplasm]
   Genes: Slc15a1

5545. Transport of PhetyrLys, Extracellular (reversible)
   H+ [cytoplasm] + Phenylalanyl-Tyrosinyl-Lysine [cytoplasm] + 2.35993 prot_Q14BA3 [cytoplasm] => H+ [extracellular] + Phenylalanyl-Tyrosinyl-Lysine [extracellular]
   Genes: Slc15a1

5546. Transport of PhetyrLys, Extracellular
   H+ [extracellular] + Phenylalanyl-Tyrosinyl-Lysine [extracellular] + 0.815631 prot_Q8VEK9 [cytoplasm] => H+ [cytoplasm] + Phenylalanyl-Tyrosinyl-Lysine [cytoplasm]
   Genes: Slc15a2

5547. Transport of PhetyrLys, Extracellular (reversible)
   H+ [cytoplasm] + Phenylalanyl-Tyrosinyl-Lysine [cytoplasm] + 0.815631 prot_Q8VEK9 [cytoplasm] => H+ [extracellular] + Phenylalanyl-Tyrosinyl-Lysine [extracellular]
   Genes: Slc15a2

5548. Transport of Phetyr, Extracellular
   H+ [extracellular] + Phenylalanyl-Tyrosine [extracellular] + 1.65673 prot_Q14BA3 [cytoplasm] => H+ [cytoplasm] + Phenylalanyl-Tyrosine [cytoplasm]
   Genes: Slc15a1

5549. Transport of Phetyr, Extracellular (reversible)
   H+ [cytoplasm] + Phenylalanyl-Tyrosine [cytoplasm] + 1.65673 prot_Q14BA3 [cytoplasm] => H+ [extracellular] + Phenylalanyl-Tyrosine [extracellular]
   Genes: Slc15a1

5550. Transport of Phetyr, Extracellular
   H+ [extracellular] + Phenylalanyl-Tyrosine [extracellular] + 0.141365 prot_Q8VEK9 [cytoplasm] => H+ [cytoplasm] + Phenylalanyl-Tyrosine [cytoplasm]
   Genes: Slc15a2

5551. Transport of Phetyr, Extracellular (reversible)
   H+ [cytoplasm] + Phenylalanyl-Tyrosine [cytoplasm] + 0.141365 prot_Q8VEK9 [cytoplasm] => H+ [extracellular] + Phenylalanyl-Tyrosine [extracellular]
   Genes: Slc15a2

5552. Transport of Phenyl Lactate
   H+ [cytoplasm] + Phenyllactate [cytoplasm] => H+ [extracellular] + Phenyllactate [extracellular]

5553. Transport of Phenyl Lactate (reversible)
   H+ [extracellular] + Phenyllactate [extracellular] => H+ [cytoplasm] + Phenyllactate [cytoplasm]

5554. Transport of Phenylpyruvate via Proton Symport
   H+ [extracellular] + Keto-Phenylpyruvate [extracellular] + 0.608082 prot_P53986 [cytoplasm] => H+ [cytoplasm] + Keto-Phenylpyruvate [cytoplasm]
   Genes: Slc16a1

5555. Transport of Phenylpyruvate via Proton Symport (reversible)
   H+ [cytoplasm] + Keto-Phenylpyruvate [cytoplasm] + 0.608082 prot_P53986 [cytoplasm] => H+ [extracellular] + Keto-Phenylpyruvate [extracellular]
   Genes: Slc16a1

5556. Transport of Phenylpyruvate via Proton Symport
   H+ [extracellular] + Keto-Phenylpyruvate [extracellular] + 3.41455 prot_O70451 [cytoplasm] => H+ [cytoplasm] + Keto-Phenylpyruvate [cytoplasm]
   Genes: Slc16a7

5557. Transport of Phenylpyruvate via Proton Symport (reversible)
   H+ [cytoplasm] + Keto-Phenylpyruvate [cytoplasm] + 3.41455 prot_O70451 [cytoplasm] => H+ [extracellular] + Keto-Phenylpyruvate [extracellular]
   Genes: Slc16a7

5558. Transport of Phenylpyruvate via Proton Symport
   H+ [extracellular] + Keto-Phenylpyruvate [extracellular] + 1.69966 prot_Q3TMA0 [cytoplasm] => H+ [cytoplasm] + Keto-Phenylpyruvate [cytoplasm]
   Genes: Slc16a3

5559. Transport of Phenylpyruvate via Proton Symport (reversible)
   H+ [cytoplasm] + Keto-Phenylpyruvate [cytoplasm] + 1.69966 prot_Q3TMA0 [cytoplasm] => H+ [extracellular] + Keto-Phenylpyruvate [extracellular]
   Genes: Slc16a3

5560. Phylloquinone transport
   ATP [cytoplasm] + H2O [cytoplasm] + Phylloquinone [extracellular] => ADP [cytoplasm] + H+ [cytoplasm] + Phylloquinone [cytoplasm] + Orthophosphate [cytoplasm]

5561. Transport of vit K into lymph
   Phylloquinone [cytoplasm] => Phylloquinone [extracellular]

5562. Fatty acid transport via diffusion
   Phytanate [extracellular] => Phytanate [cytoplasm]

5563. Fatty acid transport via diffusion (reversible)
   Phytanate [cytoplasm] => Phytanate [extracellular]

5564. Transport of L-Palmitoylcarnitine
   Sodium [cytoplasm] + L-Palmitoylcarnitine [cytoplasm] + 4.45498 prot_Q3USA0 [cytoplasm] => Sodium [extracellular] + L-Palmitoylcarnitine [extracellular]
   Genes: Slc22a5

5565. Transport of L-Palmitoylcarnitine
   L-Palmitoylcarnitine [extracellular] => L-Palmitoylcarnitine [cytoplasm]

5566. Transport of L-Palmitoylcarnitine (reversible)
   L-Palmitoylcarnitine [cytoplasm] => L-Palmitoylcarnitine [extracellular]

5567. Assumed Passive Diffusion into Extracellular Space
   Porphobilinogen [cytoplasm] => Porphobilinogen [extracellular]

5568. Assumed Passive Diffusion into Extracellular Space (reversible)
   Porphobilinogen [extracellular] => Porphobilinogen [cytoplasm]

5569. Progesterone transport
   Progesterone [extracellular] => Progesterone [cytoplasm]

5570. Progesterone transport (reversible)
   Progesterone [cytoplasm] => Progesterone [extracellular]

5571. Transport of ProArgAsp, Extracellular
   H+ [extracellular] + Prolyl-Arginyl-Aspartate [extracellular] + 2.35993 prot_Q14BA3 [cytoplasm] => H+ [cytoplasm] + Prolyl-Arginyl-Aspartate [cytoplasm]
   Genes: Slc15a1

5572. Transport of ProArgAsp, Extracellular (reversible)
   H+ [cytoplasm] + Prolyl-Arginyl-Aspartate [cytoplasm] + 2.35993 prot_Q14BA3 [cytoplasm] => H+ [extracellular] + Prolyl-Arginyl-Aspartate [extracellular]
   Genes: Slc15a1

5573. Transport of ProArgAsp, Extracellular
   H+ [extracellular] + Prolyl-Arginyl-Aspartate [extracellular] + 0.815631 prot_Q8VEK9 [cytoplasm] => H+ [cytoplasm] + Prolyl-Arginyl-Aspartate [cytoplasm]
   Genes: Slc15a2

5574. Transport of ProArgAsp, Extracellular (reversible)
   H+ [cytoplasm] + Prolyl-Arginyl-Aspartate [cytoplasm] + 0.815631 prot_Q8VEK9 [cytoplasm] => H+ [extracellular] + Prolyl-Arginyl-Aspartate [extracellular]
   Genes: Slc15a2

5575. Transport of ProArgCys, Extracellular
   H+ [extracellular] + Prolyl-Arginyl-Cysteine [extracellular] + 2.78871 prot_Q14BA3 [cytoplasm] => H+ [cytoplasm] + Prolyl-Arginyl-Cysteine [cytoplasm]
   Genes: Slc15a1

5576. Transport of ProArgCys, Extracellular (reversible)
   H+ [cytoplasm] + Prolyl-Arginyl-Cysteine [cytoplasm] + 2.78871 prot_Q14BA3 [cytoplasm] => H+ [extracellular] + Prolyl-Arginyl-Cysteine [extracellular]
   Genes: Slc15a1

5577. Transport of ProArgCys, Extracellular
   H+ [extracellular] + Prolyl-Arginyl-Cysteine [extracellular] + 0.486259 prot_Q8VEK9 [cytoplasm] => H+ [cytoplasm] + Prolyl-Arginyl-Cysteine [cytoplasm]
   Genes: Slc15a2

5578. Transport of ProArgCys, Extracellular (reversible)
   H+ [cytoplasm] + Prolyl-Arginyl-Cysteine [cytoplasm] + 0.486259 prot_Q8VEK9 [cytoplasm] => H+ [extracellular] + Prolyl-Arginyl-Cysteine [extracellular]
   Genes: Slc15a2

5579. Transport of ProAsnCys, Extracellular
   H+ [extracellular] + Prolyl-Asparaginyl-Cysteine [extracellular] + 4.24777 prot_Q14BA3 [cytoplasm] => H+ [cytoplasm] + Prolyl-Asparaginyl-Cysteine [cytoplasm]
   Genes: Slc15a1

5580. Transport of ProAsnCys, Extracellular (reversible)
   H+ [cytoplasm] + Prolyl-Asparaginyl-Cysteine [cytoplasm] + 4.24777 prot_Q14BA3 [cytoplasm] => H+ [extracellular] + Prolyl-Asparaginyl-Cysteine [extracellular]
   Genes: Slc15a1

5581. Transport of ProAsnCys, Extracellular
   H+ [extracellular] + Prolyl-Asparaginyl-Cysteine [extracellular] + 0.684487 prot_Q8VEK9 [cytoplasm] => H+ [cytoplasm] + Prolyl-Asparaginyl-Cysteine [cytoplasm]
   Genes: Slc15a2

5582. Transport of ProAsnCys, Extracellular (reversible)
   H+ [cytoplasm] + Prolyl-Asparaginyl-Cysteine [cytoplasm] + 0.684487 prot_Q8VEK9 [cytoplasm] => H+ [extracellular] + Prolyl-Asparaginyl-Cysteine [extracellular]
   Genes: Slc15a2

5583. Transport of ProCys, Extracellular
   H+ [extracellular] + Prolyl-Cysteine [extracellular] + 4.13328 prot_Q14BA3 [cytoplasm] => H+ [cytoplasm] + Prolyl-Cysteine [cytoplasm]
   Genes: Slc15a1

5584. Transport of ProCys, Extracellular (reversible)
   H+ [cytoplasm] + Prolyl-Cysteine [cytoplasm] + 4.13328 prot_Q14BA3 [cytoplasm] => H+ [extracellular] + Prolyl-Cysteine [extracellular]
   Genes: Slc15a1

5585. Transport of ProCys, Extracellular
   H+ [extracellular] + Prolyl-Cysteine [extracellular] + 0.574129 prot_Q8VEK9 [cytoplasm] => H+ [cytoplasm] + Prolyl-Cysteine [cytoplasm]
   Genes: Slc15a2

5586. Transport of ProCys, Extracellular (reversible)
   H+ [cytoplasm] + Prolyl-Cysteine [cytoplasm] + 0.574129 prot_Q8VEK9 [cytoplasm] => H+ [extracellular] + Prolyl-Cysteine [extracellular]
   Genes: Slc15a2

5587. D-proline reversible transport via proton symport
   H+ [extracellular] + D-Proline [extracellular] + 1.95497 prot_Q8K4D3 [cytoplasm] => H+ [cytoplasm] + D-Proline [cytoplasm]
   Genes: Slc36a1

5588. D-proline reversible transport via proton symport (reversible)
   H+ [cytoplasm] + D-Proline [cytoplasm] + 1.95497 prot_Q8K4D3 [cytoplasm] => H+ [extracellular] + D-Proline [extracellular]
   Genes: Slc36a1

5589. D-proline transport, extracellular (reversible)
   D-Proline [extracellular] => D-Proline [cytoplasm]

5590. D-proline transport, extracellular
   D-Proline [cytoplasm] => D-Proline [extracellular]

5591. Transport of ProGlnPro, Extracellular
   H+ [extracellular] + Prolyl-Glutaminyl-Proline [extracellular] + 2.93215 prot_Q14BA3 [cytoplasm] => H+ [cytoplasm] + Prolyl-Glutaminyl-Proline [cytoplasm]
   Genes: Slc15a1

5592. Transport of ProGlnPro, Extracellular (reversible)
   H+ [cytoplasm] + Prolyl-Glutaminyl-Proline [cytoplasm] + 2.93215 prot_Q14BA3 [cytoplasm] => H+ [extracellular] + Prolyl-Glutaminyl-Proline [extracellular]
   Genes: Slc15a1

5593. Transport of ProGlnPro, Extracellular
   H+ [extracellular] + Prolyl-Glutaminyl-Proline [extracellular] + 0.382998 prot_Q8VEK9 [cytoplasm] => H+ [cytoplasm] + Prolyl-Glutaminyl-Proline [cytoplasm]
   Genes: Slc15a2

5594. Transport of ProGlnPro, Extracellular (reversible)
   H+ [cytoplasm] + Prolyl-Glutaminyl-Proline [cytoplasm] + 0.382998 prot_Q8VEK9 [cytoplasm] => H+ [extracellular] + Prolyl-Glutaminyl-Proline [extracellular]
   Genes: Slc15a2

5595. Transport of ProGluLys, Extracellular
   H+ [extracellular] + Prolyl-Glutamatsyl-Lysine [extracellular] + 2.35993 prot_Q14BA3 [cytoplasm] => H+ [cytoplasm] + Prolyl-Glutamatsyl-Lysine [cytoplasm]
   Genes: Slc15a1

5596. Transport of ProGluLys, Extracellular (reversible)
   H+ [cytoplasm] + Prolyl-Glutamatsyl-Lysine [cytoplasm] + 2.35993 prot_Q14BA3 [cytoplasm] => H+ [extracellular] + Prolyl-Glutamatsyl-Lysine [extracellular]
   Genes: Slc15a1

5597. Transport of ProGluLys, Extracellular
   H+ [extracellular] + Prolyl-Glutamatsyl-Lysine [extracellular] + 0.815631 prot_Q8VEK9 [cytoplasm] => H+ [cytoplasm] + Prolyl-Glutamatsyl-Lysine [cytoplasm]
   Genes: Slc15a2

5598. Transport of ProGluLys, Extracellular (reversible)
   H+ [cytoplasm] + Prolyl-Glutamatsyl-Lysine [cytoplasm] + 0.815631 prot_Q8VEK9 [cytoplasm] => H+ [extracellular] + Prolyl-Glutamatsyl-Lysine [extracellular]
   Genes: Slc15a2

5599. Transport of ProHistyr, Extracellular
   H+ [extracellular] + Prolyl-Histidyl-Tyrosine [extracellular] + 2.837 prot_Q14BA3 [cytoplasm] => H+ [cytoplasm] + Prolyl-Histidyl-Tyrosine [cytoplasm]
   Genes: Slc15a1

5600. Transport of ProHistyr, Extracellular (reversible)
   H+ [cytoplasm] + Prolyl-Histidyl-Tyrosine [cytoplasm] + 2.837 prot_Q14BA3 [cytoplasm] => H+ [extracellular] + Prolyl-Histidyl-Tyrosine [extracellular]
   Genes: Slc15a1

5601. Transport of ProHistyr, Extracellular
   H+ [extracellular] + Prolyl-Histidyl-Tyrosine [extracellular] + 0.497311 prot_Q8VEK9 [cytoplasm] => H+ [cytoplasm] + Prolyl-Histidyl-Tyrosine [cytoplasm]
   Genes: Slc15a2

5602. Transport of ProHistyr, Extracellular (reversible)
   H+ [cytoplasm] + Prolyl-Histidyl-Tyrosine [cytoplasm] + 0.497311 prot_Q8VEK9 [cytoplasm] => H+ [extracellular] + Prolyl-Histidyl-Tyrosine [extracellular]
   Genes: Slc15a2

5603. Transport of ProHis, Extracellular
   H+ [extracellular] + Prolyl-Histidine [extracellular] + 6.05239 prot_Q14BA3 [cytoplasm] => H+ [cytoplasm] + Prolyl-Histidine [cytoplasm]
   Genes: Slc15a1

5604. Transport of ProHis, Extracellular (reversible)
   H+ [cytoplasm] + Prolyl-Histidine [cytoplasm] + 6.05239 prot_Q14BA3 [cytoplasm] => H+ [extracellular] + Prolyl-Histidine [extracellular]
   Genes: Slc15a1

5605. Transport of ProHis, Extracellular
   H+ [extracellular] + Prolyl-Histidine [extracellular] + 0.933802 prot_Q8VEK9 [cytoplasm] => H+ [cytoplasm] + Prolyl-Histidine [cytoplasm]
   Genes: Slc15a2

5606. Transport of ProHis, Extracellular (reversible)
   H+ [cytoplasm] + Prolyl-Histidine [cytoplasm] + 0.933802 prot_Q8VEK9 [cytoplasm] => H+ [extracellular] + Prolyl-Histidine [extracellular]
   Genes: Slc15a2

5607. Transport of ProLeuArg, Extracellular
   H+ [extracellular] + Prolyl-Leucyl-Arginine [extracellular] + 3.13564 prot_Q14BA3 [cytoplasm] => H+ [cytoplasm] + Prolyl-Leucyl-Arginine [cytoplasm]
   Genes: Slc15a1

5608. Transport of ProLeuArg, Extracellular (reversible)
   H+ [cytoplasm] + Prolyl-Leucyl-Arginine [cytoplasm] + 3.13564 prot_Q14BA3 [cytoplasm] => H+ [extracellular] + Prolyl-Leucyl-Arginine [extracellular]
   Genes: Slc15a1

5609. Transport of ProLeuArg, Extracellular
   H+ [extracellular] + Prolyl-Leucyl-Arginine [extracellular] + 0.484047 prot_Q8VEK9 [cytoplasm] => H+ [cytoplasm] + Prolyl-Leucyl-Arginine [cytoplasm]
   Genes: Slc15a2

5610. Transport of ProLeuArg, Extracellular (reversible)
   H+ [cytoplasm] + Prolyl-Leucyl-Arginine [cytoplasm] + 0.484047 prot_Q8VEK9 [cytoplasm] => H+ [extracellular] + Prolyl-Leucyl-Arginine [extracellular]
   Genes: Slc15a2

5611. Transport of ProLysPro, Extracellular
   H+ [extracellular] + Prolyl-Lysyl-Proline [extracellular] + 3.39333 prot_Q14BA3 [cytoplasm] => H+ [cytoplasm] + Prolyl-Lysyl-Proline [cytoplasm]
   Genes: Slc15a1

5612. Transport of ProLysPro, Extracellular (reversible)
   H+ [cytoplasm] + Prolyl-Lysyl-Proline [cytoplasm] + 3.39333 prot_Q14BA3 [cytoplasm] => H+ [extracellular] + Prolyl-Lysyl-Proline [extracellular]
   Genes: Slc15a1

5613. Transport of ProLysPro, Extracellular
   H+ [extracellular] + Prolyl-Lysyl-Proline [extracellular] + 0.498524 prot_Q8VEK9 [cytoplasm] => H+ [cytoplasm] + Prolyl-Lysyl-Proline [cytoplasm]
   Genes: Slc15a2

5614. Transport of ProLysPro, Extracellular (reversible)
   H+ [cytoplasm] + Prolyl-Lysyl-Proline [cytoplasm] + 0.498524 prot_Q8VEK9 [cytoplasm] => H+ [extracellular] + Prolyl-Lysyl-Proline [extracellular]
   Genes: Slc15a2

5615. Transport of ProPhe, Extracellular
   H+ [extracellular] + Prolyl-Phenylalanine [extracellular] + 3.09829 prot_Q14BA3 [cytoplasm] => H+ [cytoplasm] + Prolyl-Phenylalanine [cytoplasm]
   Genes: Slc15a1

5616. Transport of ProPhe, Extracellular (reversible)
   H+ [cytoplasm] + Prolyl-Phenylalanine [cytoplasm] + 3.09829 prot_Q14BA3 [cytoplasm] => H+ [extracellular] + Prolyl-Phenylalanine [extracellular]
   Genes: Slc15a1

5617. Transport of ProPhe, Extracellular
   H+ [extracellular] + Prolyl-Phenylalanine [extracellular] + 0.654071 prot_Q8VEK9 [cytoplasm] => H+ [cytoplasm] + Prolyl-Phenylalanine [cytoplasm]
   Genes: Slc15a2

5618. Transport of ProPhe, Extracellular (reversible)
   H+ [cytoplasm] + Prolyl-Phenylalanine [cytoplasm] + 0.654071 prot_Q8VEK9 [cytoplasm] => H+ [extracellular] + Prolyl-Phenylalanine [extracellular]
   Genes: Slc15a2

5619. Transport of ProProArg, Extracellular
   H+ [extracellular] + Prolyl-Prolyl-Arginine [extracellular] + 2.82788 prot_Q14BA3 [cytoplasm] => H+ [cytoplasm] + Prolyl-Prolyl-Arginine [cytoplasm]
   Genes: Slc15a1

5620. Transport of ProProArg, Extracellular (reversible)
   H+ [cytoplasm] + Prolyl-Prolyl-Arginine [cytoplasm] + 2.82788 prot_Q14BA3 [cytoplasm] => H+ [extracellular] + Prolyl-Prolyl-Arginine [extracellular]
   Genes: Slc15a1

5621. Transport of ProProArg, Extracellular
   H+ [extracellular] + Prolyl-Prolyl-Arginine [extracellular] + 0.361441 prot_Q8VEK9 [cytoplasm] => H+ [cytoplasm] + Prolyl-Prolyl-Arginine [cytoplasm]
   Genes: Slc15a2

5622. Transport of ProProArg, Extracellular (reversible)
   H+ [cytoplasm] + Prolyl-Prolyl-Arginine [cytoplasm] + 0.361441 prot_Q8VEK9 [cytoplasm] => H+ [extracellular] + Prolyl-Prolyl-Arginine [extracellular]
   Genes: Slc15a2

5623. Transport of ProProPro, Extracellular
   H+ [extracellular] + Prolyl-Prolyl-Proline [extracellular] + 3.23814 prot_Q14BA3 [cytoplasm] => H+ [cytoplasm] + Prolyl-Prolyl-Proline [cytoplasm]
   Genes: Slc15a1

5624. Transport of ProProPro, Extracellular (reversible)
   H+ [cytoplasm] + Prolyl-Prolyl-Proline [cytoplasm] + 3.23814 prot_Q14BA3 [cytoplasm] => H+ [extracellular] + Prolyl-Prolyl-Proline [extracellular]
   Genes: Slc15a1

5625. Transport of ProProPro, Extracellular
   H+ [extracellular] + Prolyl-Prolyl-Proline [extracellular] + 0.427682 prot_Q8VEK9 [cytoplasm] => H+ [cytoplasm] + Prolyl-Prolyl-Proline [cytoplasm]
   Genes: Slc15a2

5626. Transport of ProProPro, Extracellular (reversible)
   H+ [cytoplasm] + Prolyl-Prolyl-Proline [cytoplasm] + 0.427682 prot_Q8VEK9 [cytoplasm] => H+ [extracellular] + Prolyl-Prolyl-Proline [extracellular]
   Genes: Slc15a2

5627. Transport of ProTrpLys, Extracellular
   H+ [extracellular] + 3.12751 prot_Q14BA3 [cytoplasm] + Prolyl-Tryptophanyl-Lysine [extracellular] => H+ [cytoplasm] + Prolyl-Tryptophanyl-Lysine [cytoplasm]
   Genes: Slc15a1

5628. Transport of ProTrpLys, Extracellular (reversible)
   H+ [cytoplasm] + 3.12751 prot_Q14BA3 [cytoplasm] + Prolyl-Tryptophanyl-Lysine [cytoplasm] => H+ [extracellular] + Prolyl-Tryptophanyl-Lysine [extracellular]
   Genes: Slc15a1

5629. Transport of ProTrpLys, Extracellular
   H+ [extracellular] + 0.455465 prot_Q8VEK9 [cytoplasm] + Prolyl-Tryptophanyl-Lysine [extracellular] => H+ [cytoplasm] + Prolyl-Tryptophanyl-Lysine [cytoplasm]
   Genes: Slc15a2

5630. Transport of ProTrpLys, Extracellular (reversible)
   H+ [cytoplasm] + 0.455465 prot_Q8VEK9 [cytoplasm] + Prolyl-Tryptophanyl-Lysine [cytoplasm] => H+ [extracellular] + Prolyl-Tryptophanyl-Lysine [extracellular]
   Genes: Slc15a2

5631. Transport of ProTrpThr, Extracellular
   H+ [extracellular] + 3.47122 prot_Q14BA3 [cytoplasm] + Prolyl-Tryptophanyl-Threonine [extracellular] => H+ [cytoplasm] + Prolyl-Tryptophanyl-Threonine [cytoplasm]
   Genes: Slc15a1

5632. Transport of ProTrpThr, Extracellular (reversible)
   H+ [cytoplasm] + 3.47122 prot_Q14BA3 [cytoplasm] + Prolyl-Tryptophanyl-Threonine [cytoplasm] => H+ [extracellular] + Prolyl-Tryptophanyl-Threonine [extracellular]
   Genes: Slc15a1

5633. Transport of ProTrpThr, Extracellular
   H+ [extracellular] + 0.644337 prot_Q8VEK9 [cytoplasm] + Prolyl-Tryptophanyl-Threonine [extracellular] => H+ [cytoplasm] + Prolyl-Tryptophanyl-Threonine [cytoplasm]
   Genes: Slc15a2

5634. Transport of ProTrpThr, Extracellular (reversible)
   H+ [cytoplasm] + 0.644337 prot_Q8VEK9 [cytoplasm] + Prolyl-Tryptophanyl-Threonine [cytoplasm] => H+ [extracellular] + Prolyl-Tryptophanyl-Threonine [extracellular]
   Genes: Slc15a2

5635. Transport of ProValGln, Extracellular
   H+ [extracellular] + 4.69432 prot_Q14BA3 [cytoplasm] + Prolyl-Valyl-Glutamine [extracellular] => H+ [cytoplasm] + Prolyl-Valyl-Glutamine [cytoplasm]
   Genes: Slc15a1

5636. Transport of ProValGln, Extracellular (reversible)
   H+ [cytoplasm] + 4.69432 prot_Q14BA3 [cytoplasm] + Prolyl-Valyl-Glutamine [cytoplasm] => H+ [extracellular] + Prolyl-Valyl-Glutamine [extracellular]
   Genes: Slc15a1

5637. Transport of ProValGln, Extracellular
   H+ [extracellular] + 0.658295 prot_Q8VEK9 [cytoplasm] + Prolyl-Valyl-Glutamine [extracellular] => H+ [cytoplasm] + Prolyl-Valyl-Glutamine [cytoplasm]
   Genes: Slc15a2

5638. Transport of ProValGln, Extracellular (reversible)
   H+ [cytoplasm] + 0.658295 prot_Q8VEK9 [cytoplasm] + Prolyl-Valyl-Glutamine [cytoplasm] => H+ [extracellular] + Prolyl-Valyl-Glutamine [extracellular]
   Genes: Slc15a2

5639. Transport of O-Phospho-L-Serine, Diffusion
   O-Phospho-L-Serine [cytoplasm] => O-Phospho-L-Serine [extracellular]

5640. Transport of O-Phospho-L-Serine, Diffusion (reversible)
   O-Phospho-L-Serine [extracellular] => O-Phospho-L-Serine [cytoplasm]

5641. Phosphatidylserine flippase
   ATP [cytoplasm] + H2O [cytoplasm] + 78.3066 prot_E9Q4J5 [cytoplasm] + Phosphatidylserine [extracellular] => ADP [cytoplasm] + H+ [cytoplasm] + Orthophosphate [cytoplasm] + Phosphatidylserine [cytoplasm]
   Genes: Atp8a1

5642. Phosphatidylserine Transport by ABCa1
   ATP [cytoplasm] + H2O [cytoplasm] + 37.5026 prot_Q8BPY1 [cytoplasm] + Phosphatidylserine [cytoplasm] => ADP [cytoplasm] + H+ [cytoplasm] + Orthophosphate [cytoplasm] + Phosphatidylserine [extracellular]
   Genes: Abca1

5643. Phosphatidylserine flippase
   ATP [cytoplasm] + H2O [cytoplasm] + 15.9054 prot_A0A140LHF0 [cytoplasm] + Phosphatidylserine [extracellular] => ADP [cytoplasm] + H+ [cytoplasm] + Orthophosphate [cytoplasm] + Phosphatidylserine [cytoplasm]
   Genes: Atp10a